poly(ribitol phosphate) wall teichoic acid biosynthesis II (S. aureus) in an organism or community that the file does not name
Subsystem of LF82 (PaulineGHG/aucomana), a genome-scale metabolic model of an organism or community that the file does not name. It holds 3 reactions and 3 genes.

1. glycerol-3-phosphate cytidyltransferase
   sn-glycerol 3-phosphate + CTP + H+ -> CDP-glycerol + diphosphate  (cytosol)
   Genes: LF82_472

2. UDP-N-acetylglucosamine:undecaprenylphosphate N-acetylglucosamine -1-phosphate transferase
   UDP-N-acetyl-α-D-glucosamine + di-trans,octa-cis-undecaprenyl phosphate -> α-D-GlcNAc-PP-Und + UMP  (cytosol)
   Genes: LF82_1855

3. UDP-N-acetylglucosamine 2-epimerase
   UDP-N-acetyl-α-D-glucosamine <-> UDP-N-acetyl-α-D-mannosamine  (cytosol)
   Genes: LF82_1859

Genes: LF82_472, LF82_1855, LF82_1859